Pathway: Mycolic acid biosynthesis - Salmonella enterica subsp. enterica serovar Heidelberg 41578
KEGG pathway seeh00074
Organism: Salmonella enterica subsp. enterica serovar Heidelberg 41578 (Prokaryotes > Bacteria > Enterobacteria > Salmonella)
Derived from the reference map by orthology, which does not show that the pathway is active here.
Class: Metabolism > Lipid metabolism

## Reactions
* Malonyl-CoA + Acyl-carrier protein => Malonyl-[acyl-carrier protein]. Malonyl-CoA + Acyl-carrier protein <=> CoA + Malonyl-[acyl-carrier protein] (R01626, EC 2.3.1.39). Catalysed by [acyl-carrier-protein] S-malonyltransferase: SEEH1578_15205.
* Apo-[acyl-carrier protein] => Acyl-carrier protein. CoA + Apo-[acyl-carrier protein] <=> Adenosine 3',5'-bisphosphate + Acyl-carrier protein (R01625, EC 2.7.8.7). Catalysed by holo-[acyl-carrier protein] synthase: acpS (SEEH1578_22210); enterobactin synthetase component D / holo-[acyl-carrier protein] synthase: SEEH1578_12350.

## Other genes on the map
* SEEH1578_15215: hypothetical protein [K02078]
* SEEH1578_23215: acyl carrier protein IacP [K02078]
